MEint2297_SEED_model (joshamilton/Hamilton_acI_2017): Alanine, aspartate and glutamate metabolism
Organism: an organism or community that the file does not name
8 reactions and 11 genes.
The model file names no subsystems; reactions are grouped by the subsystem or pathway that their identifiers have in BiGG, VMH, KEGG or MetaCyc, so a group may be only a fragment of its pathway.

- L-Aspartate + H2O + O2 → Oxaloacetate + NH3 + H2O2 in the cytosol_0. L-Aspartic acid:oxygen oxidoreductase (deaminating) (EC 1.4.3.16), encoded by MEint2297_CDS_1767 or MEint2297_CDS_2582.
- ATP + L-Aspartate + Citrulline ⇌ AMP + L-Argininosuccinate + PPi in the cytosol_0. L-Citrulline:L-aspartate ligase (AMP-forming) (EC 6.3.4.5), encoded by MEint2297_CDS_1878.
- L-Argininosuccinate ⇌ Fumarate + L-Arginine in the cytosol_0. N-(L-Argininosuccinate) arginie-lyase (EC 4.3.2.1), encoded by MEint2297_CDS_2024.
- H2O + NAD + L-Alanine ⇌ H+ + Pyruvate + NH3 + NADH in the cytosol_0. L-Alanine:NAD+ oxidoreductase (deaminating) (EC 1.4.1.1), encoded by MEint2297_CDS_1419.
- ATP + NH3 + L-Glutamate → H+ + Phosphate + L-Glutamine + ADP in the cytosol_0. L-Glutamate:ammonia ligase (ADP-forming) (EC 6.3.1.2), encoded by MEint2297_CDS_1948 or MEint2297_CDS_1101.
- D-fructose-6-phosphate + L-Glutamine ⇌ L-Glutamate + D-Glucosamine phosphate in the cytosol_0. L-Glutamine:D-fructose-6-phosphate aminotransferase (hexose (EC 2.6.1.16), encoded by MEint2297_CDS_2171.
- NADP + 2 L-Glutamate ⇌ H+ + 2-Oxoglutarate + L-Glutamine + NADPH in the cytosol_0. L-Glutamate:NADP+ oxidoreductase (transaminating) (EC 1.4.1.13), encoded by MEint2297_CDS_1856 and MEint2297_CDS_1855.
- GABA + 2-Oxoglutarate ⇌ 4-Oxobutanoate + L-Glutamate in the cytosol_0. 4-Aminobutanoate:2-oxoglutarate aminotransferase (EC 2.6.1.19), encoded by MEint2297_CDS_1798.

Genes: MEint2297_CDS_2024, MEint2297_CDS_1948, MEint2297_CDS_1101, MEint2297_CDS_1767, MEint2297_CDS_2582, MEint2297_CDS_2171, MEint2297_CDS_1878, MEint2297_CDS_1856, MEint2297_CDS_1855, MEint2297_CDS_1419, MEint2297_CDS_1798